Aminosugar metabolism in an organism or community that the file does not name
Subsystem of IFFL_catalytic_stage2 (tkn-tub/bioelectrodynamics), a genome-scale metabolic model of an organism or community that the file does not name. It holds 11 reactions.
The model file names no subsystems; reactions are grouped by the subsystem or pathway that their identifiers have in BiGG, VMH, KEGG or MetaCyc, so a group may be only a fragment of its pathway.

- N-Acetyl-D-Galactosamine + ATP -> N-Acetyl-D-Galactosamine 1-Phosphate + ADP + H+ in the cytosol. N-Acetylgalactosamine Kinase (EC 2.7.1.157, 2.7.1.162), no gene assigned.
- N-Acetyl-D-Galactosamine 1-Phosphate + H+ + Uridine-5'-TrIphosphate -> Diphosphate + Uridine-5'-Diphosphate-N-Acetyl-D-Galactosamine in the cytosol. UDP-N-Acetylgalactosamine Diphosphorylase (EC 2.7.7.83), no gene assigned.
- N-Acetyl-D-Galactosamine + Iinosine-5'-Triphosphate -> N-Acetyl-D-Galactosamine 1-Phosphate + H+ + Inosine-5'-Diphosphate in the cytosol. N-Acetylgalactosamine Kinase (ITP), no gene assigned.
- N-Acetyl-D-Mannosamine 6-Phosphate + H2O + Phosphoenolpyruvate -> N-Acetylneuraminate 9-Phosphate + Orthophosphate in the cytosol. N-Acetylneuraminate 9-Phosphate Pyruvate-Lyase (Pyruvate-Phosphorylating) (EC 2.5.1.56), no gene assigned.
- N-Acetylneuraminate 9-Phosphate + H2O -> N-Acetylneuraminate + Orthophosphate in the cytosol. N-Acetylneuraminate 9-Phosphate Phosphohydrolase (EC 3.1.3.29), no gene assigned.
- H2O + D-Mannose 6-Phosphate + Phosphoenolpyruvate -> 2-Keto-3-Deoxy-D-Glycero-D-Galactononic Acid 9-Phosphate + Orthophosphate in the cytosol. N-Acetylneuraminate 9-Phosphate Pyruvate-Lyase (Pyruvate-Phosphorylating) (EC 2.5.1.56), no gene assigned.
- H2O + 2-Keto-3-Deoxy-D-Glycero-D-Galactononic Acid 9-Phosphate -> 2-Keto-3-Deoxy-D-Glycero-D-Galactononic Acid + Orthophosphate in the cytosol. 2-Keto-3Deoxy-D-Glycero-D-Galactononic Acid Phosphohydrolase, no gene assigned.
- ATP + D-Glucosamine -> ADP + D-Glucosamine-6-Phosphate + H+ in the cytosol. Hexokinase (D-Glucosamine:ATP) (EC 2.7.1.1), no gene assigned.
- H2O + Uridine-5'-Diphosphate-N-Acetyl-Alpha-D-Glucosamine -> N-Acetyl-D-Mannosamine + H+ + Uridine Diphosphate in the cytosol. UDP-N-Acetyl-D-Glucosamine 2-Epimerase (EC 5.1.3.14), no gene assigned.
- D-Glucosamine + Iinosine-5'-Triphosphate -> D-Glucosamine-6-Phosphate + H+ + Inosine-5'-Diphosphate in the cytosol. Hexokinase (EC 2.7.1.1), no gene assigned.
- Deoxyadenosine Triphosphate + D-Glucosamine -> Deoxyadenosine Diphosphate + D-Glucosamine-6-Phosphate + H+ in the cytosol. Hexokinase (EC 2.7.1.1), no gene assigned.